One subsystem of SRR9220391.asm1 (Gibbons-Lab/2021_microbiome_course_data), a genome-scale metabolic model of an organism or community that the file does not name: 8 reactions and 10 genes.
The model file names no subsystems; reactions are grouped by the subsystem or pathway that their identifiers have in BiGG, VMH, KEGG or MetaCyc, so a group may be only a fragment of its pathway.

reaction | equation | compartment | EC | gene rule | PMID
CAt6 | Calcium [cytosol] + Sodium [extracellular space] ⇌ Calcium [extracellular space] + Sodium [cytosol] | several | - | k141_175_222 | -
2-dehydro-3-deoxy-D-gluconate transport via proton symport, reversible | 2-Dehydro-3-deoxy-D-gluconate [extracellular space] + H+ [extracellular space] → 2-Dehydro-3-deoxy-D-gluconate [cytosol] + H+ [cytosol] | several | - | k141_131_61 | -
GALt2_3 | Beta D-Galactose [extracellular space] + H+ [extracellular space] → Beta D-Galactose [cytosol] + H+ [cytosol] | several | - | - | -
NAt6 | H+ [extracellular space] + Sodium [extracellular space] → H+ [cytosol] + Sodium [cytosol] | several | - | k141_175_276 or k141_66_45 | -
D sorbitol transport in via proton symport | H+ [extracellular space] + D-Sorbitol [extracellular space] → H+ [cytosol] + D-Sorbitol [cytosol] | several | - | k141_184_15 | -
XANt3 | Uracil [extracellular space] + Xanthine [extracellular space] → Uracil [cytosol] + Xanthine [cytosol] | several | - | k141_188_74 | -
Major Facilitator(MFS) TCDB:2.A.18.6.3 | L-Aspartate [extracellular space] + Sodium [extracellular space] → L-Aspartate [cytosol] + Sodium [cytosol] | several | - | k141_181_61 or k141_184_19 or k141_213_170 | -
Major Facilitator(MFS) TCDB:2.A.1.14.6 | Sodium [extracellular space] + Phosphate [extracellular space] → Sodium [cytosol] + Phosphate [cytosol] | several | - | k141_181_126 | -

Genes: k141_175_222, k141_131_61, k141_175_276, k141_66_45, k141_184_15, k141_188_74, k141_181_61, k141_184_19, k141_213_170, k141_181_126

Subsystem: Secondary transporters